ROS detoxification in Enterococcus faecalis ERV65
Subsystem of AGORA2 Enterococcus faecalis ERV65, a genome-scale metabolic model of Enterococcus faecalis ERV65, version 2.01. It holds 3 reactions and 6 genes.

reaction | equation | compartment | EC | gene rule | PMID
Superoxide Dismutase | 2 H+ + 2 superoxide => Hydrogen peroxide + O2 | cytosol | 1.15.1.1 | HMPREF1337_RS08700 | -
hydrogen peroxide reductase (thioredoxin) | Hydrogen peroxide + Reduced thioredoxin => 2 H2O + Oxidized thioredoxin | cytosol | 1.11.1.7 | WP_002330914.1 or WP_002382086.1 or HMPREF1337_RS05115 | -
Hydrogen-Peroxide:Hydrogen-Peroxide Oxidoreductase Ec:1.11.1.6 | 2 Hydrogen peroxide => 2 H2O + O2 | cytosol | 1.11.1.6 | (HMPREF1337_RS10680 or WP_002379460.1) or (HMPREF1337_RS10680 or WP_002379460.1) | -